Starch and sucrose metabolism in Staphylococcus aureus subsp aureus 21236
Subsystem of AGORA2 Staphylococcus aureus subsp aureus 21236, a genome-scale metabolic model of Staphylococcus aureus subsp aureus 21236, version 2.01. It holds 5 reactions and 3 genes.

reaction | equation | compartment | EC | gene rule | PMID
FFSD: beta-fructofuranosidase | H2O + Sucrose 6-phosphate => D-Fructose + D-Glucose 6-phosphate | cytosol | 3.2.1.26 | - | -
MALT: Alpha-Glucosidase | H2O + Maltose => 2 D-glucose | cytosol | 3.2.1.20 | SA21236_RS05880 | -
MALT6PH: maltose-6-phosphate hydrolase | H2O + Maltose 6-phosphate => D-Glucose 6-phosphate + D-glucose | cytosol | 3.2.1.122 | - | -
MALTATr: maltose O-acetyltransferase | Acetyl-CoA + Maltose <=> Acetyl-maltose + CoA | cytosol | 2.3.1.79 | SA21236_RS14965 | -
TRE6PH: trehalose-6-phosphate hydrolase | H2O + alpha,alpha-Trehalose 6-phosphate => D-Glucose 6-phosphate + D-glucose | cytosol | 3.2.1.93 | SA21236_RS14230 | -